Peptidoglycan biosynthesis in Eggerthella lenta
Subsystem of 84112.3 (emmamglass/Bacterial_Pathogens_GENRE_Database), a genome-scale metabolic model of Eggerthella lenta. It holds 9 reactions and 15 genes.
The model file names no subsystems; reactions are grouped by the subsystem or pathway that their identifiers have in BiGG, VMH, KEGG or MetaCyc, so a group may be only a fragment of its pathway.
The model names genes by KEGG entries, such as halk:CUU95_12670. These are probably homologs, not this organism's own genes.

- UDP-N-acetylmuramoyl-L-alanyl-D-glutamyl-L-lysine + ATP + Ala-Ala <=> UDP-N-acetylmuramoyl-L-alanyl-D-glutamyl-L-lysyl-D-alanyl-D-alanine + ADP + Phosphate + H+ in the cytosol. Udp-N-Acetylmuramoyl-L-Alanyl-D-Glutamyl-L-Lysine:Alanyl-D-Alanine Ligase (Adp-Forming) (EC 6.3.2.10), encoded by halk:CUU95_12670 or net:Neut_0908 or ele:Elen_2099.
- Bactoprenyl diphosphate => Undecaprenyl-diphospho-N-acetylmuramoyl--N-acetylglucosamine-L-ala-D-glu-meso-2-6-diaminopimeloyl-D-ala-D-ala in the cytosol. [Poly-N-Acetyl-D-Glucosaminyl-(1->4)-(N-Acetyl-D-Muramoylpentapeptide)]-Diphosphoundecaprenol:[N-Acetyl-D-Glucosaminyl-(1->4)-N-Acetyl-D-Muramoylpentapeptide]-Diphosphoundecaprenol Polysaccharidetransferase (EC 2.4.1.129), encoded by prw:PsycPRwf_1620 or cbj:H04402_03482 or dax:FDQ92_04305 or cpy:Cphy_1337 or crs:FQB35_11095.
- Undecaprenyl-diphospho-N-acetylmuramoyl-L-alanyl-D-glutamyl-meso-2-6-diaminopimeloyl-D-alanyl-D-alanine + UDP-N-acetylglucosamine <=> Undecaprenyl-diphospho-N-acetylmuramoyl--N-acetylglucosamine-L-ala-D-glu-meso-2-6-diaminopimeloyl-D-ala-D-ala + UDP in the cytosol. Udp-N-Acetyl-D-Glucosamine:Undecaprenyl-Diphospho-N-Acetylmuramoyl-L-Alanyl-Gamma-D-Glutamyl-Meso-2,6-Diaminopimeloyl-D-Alanyl-D-Alanine 4-Beta-N-Acetylglucosaminlytransferase (EC 2.4.1.227), encoded by ele:Elen_2095 or lxy:O159_16300.
- Bactoprenyl diphosphate + H2O => Undecaprenylphosphate + Phosphate + 2 H+ in the cytosol. Undecaprenyl-diphosphate phosphohydrolase (EC 3.6.1.27), encoded by psed:DM292_00360 or acac:EYQ97_14525 or ele:Elen_0945 or elim:B2M23_06250.
- UDPMurAc(oyl-L-Ala-D-gamma-Glu-L-Lys-D-Ala-D-Ala) + Undecaprenylphosphate <=> MurAc(oyl-L-Ala-D-gamma-Glu-L-Lys-D-Ala-D-Ala)-diphospho- undecaprenol + UMP in the cytosol. Udpmurac(Oyl-L-Ala-D-Gamma-Glu-L-Lys-D-Ala-D-Ala):Undecaprenyl-Phosphate Phospho-N-Acetylmuramoyl-Pentapeptide-Transferase (EC 2.7.8.13), encoded by ele:Elen_2098.
- Undecaprenylphosphate + UDP-N-acetylmuramoyl-L-alanyl-D-glutamyl-6-carboxy-L-lysyl-D-alanyl- D-alanine <=> UMP + Undecaprenyl-diphospho-N-acetylmuramoyl-L-alanyl-D-glutamyl-meso-2-6-diaminopimeloyl-D-alanyl-D-alanine in the cytosol. Udp-N-Acetylmuramoyl-L-Alanyl-Gamma-D-Glutamyl-Meso-2,6-Diaminopimeloyl-D-Alanyl-D-Alanine:Undecaprenyl-Phosphate Phospho-N-Acetylmuramoyl-Pentapeptide-Transferase (EC 2.7.8.13), encoded by ele:Elen_2098.
- MurAc(oyl-L-Ala-D-gamma-Glu-L-Lys-D-Ala-D-Ala)-diphospho- undecaprenol + UDP-N-acetylglucosamine <=> Undecaprenyl-diphospho-N-acetylmuramoyl-(N-acetylglucosamine)-L-alanyl-gamma-D-glutamyl-L-lysyl-D-alanyl-D-alanine + UDP in the cytosol. Udp-N-Acetyl-D-Glucosamine:N-Acetyl-Alpha-D-Muramyl(Oyl-L-Ala-Gamma-D-Glu-L-Lys-D-Ala-D-Ala)-Diphosphoundecaprenol 4-Beta-N-Acetylglucosaminlytransferase (EC 2.4.1.227), encoded by ele:Elen_2095 or lxy:O159_16300.
- ATP + L-Lysine + UDP-N-acetylmuramoyl-L-alanyl-D-glutamate => UDP-N-acetylmuramoyl-L-alanyl-gamma-D-glutamyl-L-lysine + ADP + Phosphate + H+ in the cytosol. UDP-N-acetylmuramoyl-L-alanyl-D-glutamate:L-lysine ligase (EC 6.3.2.7), no gene assigned.
- UDP-N-acetylmuramoyl-L-alanyl-gamma-D-glutamyl-L-lysine + ATP + Ala-Ala => UDPMurAc(oyl-L-Ala-D-gamma-Glu-L-Lys-D-Ala-D-Ala) + ADP + Phosphate + H+ in the cytosol. UDP-N-acetylmuramoyl-L-alanyl-D-glutamyl-L-lysine:alanyl-D-alanine (EC 6.3.2.10), no gene assigned.

Genes: halk:CUU95_12670, net:Neut_0908, ele:Elen_2099, prw:PsycPRwf_1620, cbj:H04402_03482, dax:FDQ92_04305, cpy:Cphy_1337, crs:FQB35_11095, ele:Elen_2095, lxy:O159_16300, psed:DM292_00360, acac:EYQ97_14525, ele:Elen_0945, elim:B2M23_06250, ele:Elen_2098